1759399.3 (emmamglass/Bacterial_Pathogens_GENRE_Database): Purine metabolism
Organism: Streptococcus sp. A12
74 reactions and 88 genes.
The model file names no subsystems; reactions are grouped by the subsystem or pathway that their identifiers have in BiGG, VMH, KEGG or MetaCyc, so a group may be only a fragment of its pathway.
The model names genes by KEGG entries, such as mmaa:FR932_17670. These are probably homologs, not this organism's own genes.

reaction | equation | compartment | EC | gene rule | PMID
3.6.4.9-RXN | H2O + ATP -> ADP + Phosphate + H+ | cytosol | 3.6.1.15, 3.6.1.3, 3.6.1.5 | mmaa:FR932_17670 or aaxa:NCTC10138_00241 or saf:SULAZ_1426 or gfo:GFO_1184 or stra:ATM98_03300 or chih:GWR21_00355 or dvl:Dvul_0060 | -
Sulfate Adenylyltransferase | APS + PPi -> Sulfate + ATP | cytosol | 2.7.7.4 | bvl:BF3285c1_0489 or cfm:BJL90_12025 or fer:FNB15_04195 or rpe:RPE_1761 or gur:Gura_3828 or bob:GN304_01215 | -
Adenylylsulfate Kinase | ATP + APS <-> 3-phosphoadenylylsulfate + ADP + H+ | cytosol | 2.7.1.25 | bvl:BF3285c1_0489 or cfm:BJL90_12025 or fer:FNB15_04195 or rpe:RPE_1761 or gur:Gura_3828 or bob:GN304_01215 | -
GTP:pyruvate 2-O-phosphotransferase | GDP + Phosphoenolpyruvate + H+ <-> Pyruvate + GTP | cytosol | 2.7.1.40 | stra:ATM98_01360 | -
dATP:pyruvate O2-phosphotransferase | dGDP + Phosphoenolpyruvate + H+ <-> dGTP + Pyruvate | cytosol | 2.7.1.40 | stra:ATM98_01360 | -
dATP:pyruvate 2-O-phosphotransferase | dADP + Phosphoenolpyruvate + H+ <-> dATP + Pyruvate | cytosol | 2.7.1.40 | stra:ATM98_01360 | -
2'-Deoxyguanosine 5'-triphosphate diphosphohydrolase | H2O + dGTP -> dGMP + PPi + 2 H+ | cytosol | 3.6.1.-, 3.6.1.19 | htq:FRZ44_51300 or ntr:B0W44_04475 or stra:ATM98_04655 or hadh:FRZ61_49710 | -
Dgmp Phosphotransferase | ATP + H+ + dGMP <-> ADP + dGDP | cytosol | 2.7.4.12, 2.7.4.8 | sig:N596_09640 | -
2'-Deoxyguanosine 5'-diphosphate:oxidized-thioredoxin | GDP + trdrd <-> H2O + dGDP + trdox | cytosol | 1.17.4.1 | stra:ATM98_01090 or beba:BWI17_10980 or jpo:G7058_09485 or abi:Aboo_1160 or stra:ATM98_01085 | -
2'-Deoxyadenosine 5'-diphosphate:oxidized-thioredoxin | ADP + trdrd <-> H2O + dADP + trdox | cytosol | 1.17.4.1 | stra:ATM98_01090 or beba:BWI17_10980 or jpo:G7058_09485 or abi:Aboo_1160 or stra:ATM98_01085 | -
Atp:Damp Phosphotransferase | ATP + H+ + dAMP <-> ADP + dADP | cytosol | 2.7.4.11, 2.7.4.3 | stra:ATM98_07670 | -
2'-Deoxyguanosine 5'-monophosphate phosphohydrolase | H2O + dGMP -> Phosphate + Deoxyguanosine | cytosol | 3.1.3.5 | bana:BARAN1_0251 or ski:D7D50_06130 | -
AMP polynucleotidylexotransferase | PPi -> ATP | cytosol | 2.7.7.19, 2.7.7.48, 2.7.7.6 | stra:ATM98_07930 or stra:ATM98_07690 or coo:CCU_27490 or stra:ATM98_00030 or sig:N596_08975 or stra:ATM98_07925 | -
Gtp:Rna Guanylyltransferase (Dna-Directed) | PPi -> GTP | cytosol | 2.7.7.48, 2.7.7.6 | stra:ATM98_07930 or stra:ATM98_07690 or coo:CCU_27490 or stra:ATM98_00030 or sig:N596_08975 or stra:ATM98_07925 | -
Deoxyadenosine 5'-Triphosphate:Dna Deoxynucleotidyltransferase (Dna-Directed) | PPi -> dATP | cytosol | 2.7.7.7 | cau:Caur_1621 or mcom:NCTC10178_00410 or stra:ATM98_08360 or stra:ATM98_01350 or stra:ATM98_07540 or stra:ATM98_04420 or stra:ATM98_01540 or kbs:EPA93_43445 or stra:ATM98_05925 or mbov:MBVG596_0556 or rgn:RGna_12450 or stra:ATM98_06935 or stra:ATM98_00960 or soi:I872_06165 | -
Deoxyguanosine 5'-Triphosphate:Dna Deoxynucleotidyltransferase (Dna-Directed) | PPi -> dGTP | cytosol | 2.7.7.7 | cau:Caur_1621 or mcom:NCTC10178_00410 or stra:ATM98_08360 or stra:ATM98_01350 or stra:ATM98_07540 or stra:ATM98_04420 or stra:ATM98_01540 or kbs:EPA93_43445 or stra:ATM98_05925 or mbov:MBVG596_0556 or rgn:RGna_12450 or stra:ATM98_06935 or stra:ATM98_00960 or soi:I872_06165 | -
Diphosphate 5-Phospho-Alpha-D-Ribosyltransferase | Guanine + PRPP -> GMP + PPi + H+ | cytosol | 2.4.2.22, 2.4.2.7, 2.4.2.8 | sip:N597_03400 or stra:ATM98_06985 or stra:ATM98_02575 or syf:Synpcc7942_2454 or lgs:LEGAS_1902 | -
Guanylate Kinase | ATP + H+ + GMP <-> ADP + GDP | cytosol | 2.7.4.8 | sig:N596_09640 | -
Inosine-5'-Phosphate:Nadp+ Oxidoreductase (Aminating) | NADPH + 2 H+ + GMP -> NADP + NH3 + IMP | cytosol | 1.6.6.8, 1.7.1.7 | stra:ATM98_02580 | -
IMP dehydrogenase | IMP + H2O + NAD <-> XMP + NADH + H+ | cytosol | 1.1.1.205 | bfr:BF4075 or stra:ATM98_06870 | -
Gmp Synthetase | ATP + NH3 + XMP -> PPi + AMP + 3 H+ + GMP | cytosol | 6.3.4.1, 6.3.5.2 | stra:ATM98_02500 | -
5'-AMP nucleotidase | H2O + GMP <-> Phosphate + Guanosine | cytosol | 3.1.3.5 | bana:BARAN1_0251 or ski:D7D50_06130 | -
GMP synthase | H2O + ATP + L-Glutamine + XMP -> PPi + AMP + L-Glutamate + 3 H+ + GMP | cytosol | 6.3.5.2 | stra:ATM98_02500 | -
Xanthosine 5'-Phosphate Phosphohydrolase | H2O + XMP -> Phosphate + Xanthosine | cytosol | 3.1.3.5 | bana:BARAN1_0251 or ski:D7D50_06130 | -
5'-AMP nucleotidase | H2O + IMP <-> Phosphate + Inosine | cytosol | 3.1.3.5, 3.1.3.99 | bana:BARAN1_0251 or ski:D7D50_06130 | -
Adenosine Deaminase | H2O + H+ + Adenosine <-> NH3 + Inosine | cytosol | 3.5.4.4 | stra:ATM98_01755 | -
ADENYLOSUCCINATE-SYNTHASE-RXN | GTP + L-Aspartate + IMP -> Adenylosuccinate + Phosphate + GDP + 2 H+ | cytosol | 6.3.4.4 | stra:ATM98_06310 | -
6-N-(1,2-dicarboxyethyl)AMP AMP-lyase | Adenylosuccinate <-> AMP + Fumarate | cytosol | 4.3.2.2 | stra:ATM98_07220 | -
6-N-(1,2-Dicarboxyethyl)Amp Amp-Lyase | SAICAR <-> Fumarate + AICAR | cytosol | 4.3.2.2 | stra:ATM98_07220 | -
10-Formyltetrahydrofolate:5'-phosphoribosyl-5-amino-4- | 10-Formyltetrahydrofolate + AICAR <-> FAICAR + Tetrahydrofolate | cytosol | 2.1.2.3 | stra:ATM98_07185 | -
Phosphoribosylglycinamide Formyltransferase | 10-Formyltetrahydrofolate + GAR <-> H+ + Tetrahydrofolate + N-Formyl-GAR | cytosol | 2.1.2.2 | stra:ATM98_07180 | -
Phosphoribosylformylglycinamidine Synthase | H2O + ATP + L-Glutamine + N-Formyl-GAR -> ADP + Phosphate + L-Glutamate + H+ + 5'-Phosphoribosylformylglycinamidine | cytosol | 6.3.5.3 | stra:ATM98_07165 | -
Phosphoribosylformylglycinamidine Cyclo-Ligase | 5'-Phosphoribosylformylglycinamidine + ATP <-> Phosphate + AIR + ADP + H+ | cytosol | 6.3.3.1 | stra:ATM98_07175 or bpro:PMF13cell1_05378 or ruk:A4V00_16220 | -
5-Amino-1-(5-Phospho-D-Ribosyl)Imidazole:Carbon-Dioxide Ligase (Adp-Forming) | ATP + H2CO3 + AIR -> 5-phosphoribosyl-5-carboxyaminoimidazole + ADP + Phosphate + 2 H+ | cytosol | 6.3.4.18 | stra:ATM98_07205 | -
IMP 1,2-hydrolase (decyclizing) | FAICAR -> H2O + IMP | cytosol | 2.1.2.3, 3.5.4.10 | stra:ATM98_07185 | -
1-(5'-Phosphoribosyl)-5-Amino-4-Imidazolecarboxamide:Pyrophosphate Phosphoribosyltransferase | 5-Amino-4-imidazolecarboxyamide + PRPP -> AICAR + PPi + H+ | cytosol | 2.4.2.7 | sip:N597_03400 or syf:Synpcc7942_2454 | -
Deoxyguanosine:orthophosphate ribosyltransferase | deoxyribose-1-phosphate + Guanine -> Deoxyguanosine + Phosphate | cytosol | 2.4.2.1, 2.4.2.4 | stra:ATM98_02045 or stra:ATM98_02035 | -
Deoxyinosine:orthophosphate ribosyltransferase | HYXN + deoxyribose-1-phosphate -> Deoxyinosine + Phosphate | cytosol | 2.4.2.1, 2.4.2.4 | stra:ATM98_02045 or stra:ATM98_02035 | -
Deoxyadenosine Aminohydrolase | H2O + H+ + Deoxyadenosine <-> NH3 + Deoxyinosine | cytosol | 3.5.4.4 | stra:ATM98_01755 | -
Hypoxanthine Phosphoribosyltransferase | PRPP + HYXN -> PPi + H+ + IMP | cytosol | 2.4.2.8 | stra:ATM98_06985 | -
Xmp:Pyrophosphate Phosphoribosyltransferase | PRPP + XAN -> PPi + H+ + XMP | cytosol | 2.4.2.22, 2.4.2.8 | stra:ATM98_06985 or stra:ATM98_02575 or lgs:LEGAS_1902 | -
5-carboxyamino-1-(5-phospho-D-ribosyl)imidazole carboxymutase | 5'-Phosphoribosyl-4-carboxy-5-aminoimidazole -> 5-phosphoribosyl-5-carboxyaminoimidazole + H+ | cytosol | 5.4.99.18 | stra:ATM98_07200 | -
Adenylate Cyclase, Nucleus | ATP -> cAMP + PPi + H+ | cytosol | 4.6.1.1 | arp:NIES39_E02730 or bof:FQV39_14950 or ter:Tery_3412 or same:SAMCFNEI73_pA0217 or len:LEP3755_10520 or niy:FQ775_12095 or aba:Acid345_2395 | -
Guanylate Cyclase, Nucleus | GTP -> cGMP + PPi + H+ | cytosol | 4.6.1.1, 4.6.1.2 | arp:NIES39_E02730 or bof:FQV39_14950 or ter:Tery_3412 or same:SAMCFNEI73_pA0217 or len:LEP3755_10520 or niy:FQ775_12095 or aba:Acid345_2395 | -
Gtp Diphosphokinase | ATP + GTP <-> Guanosine 5'-triphosphate,3'-diphosphate + AMP + 2 H+ | cytosol | 2.7.6.5 | stra:ATM98_02285 or stra:ATM98_08180 | -
Guanosine-5'-Triphosphate,3'-Diphosphate Pyrophosphatase | H2O + Guanosine 5'-triphosphate,3'-diphosphate -> Guanosine 3',5'-bis(diphosphate) + Phosphate + H+ | cytosol | 3.6.1.11, 3.6.1.40 | tav:G4V39_10830 | -
Guanosine-3',5'-bis(diphosphate) 3'-pyrophosphohydrolase | H2O + Guanosine 3',5'-bis(diphosphate) -> PPi + GDP | cytosol | 3.1.7.2 | stra:ATM98_08180 | -
2'-Deoxyinosine-5'-triphosphate pyrophosphohydrolase | dITP + H2O -> dIMP + PPi + 2 H+ | cytosol | 3.6.1.-, 3.6.1.19 | htq:FRZ44_51300 or ntr:B0W44_04475 or stra:ATM98_04655 or hadh:FRZ61_49710 | -
XTP pyrophosphohydrolase | XTP + H2O -> PPi + 2 H+ + XMP | cytosol | 3.6.1.-, 3.6.1.19, 3.6.1.66 | htq:FRZ44_51300 or ntr:B0W44_04475 or stra:ATM98_04655 or hadh:FRZ61_49710 | -
GTP diphosphohydrolase (diphosphate-forming) | H2O + GTP -> PPi + 2 H+ + GMP | cytosol | 3.6.1.19, 3.6.1.8 | htq:FRZ44_51300 or ntr:B0W44_04475 or stra:ATM98_04655 or hadh:FRZ61_49710 | -
Inosine 5'-triphosphate pyrophosphohydrolase | H2O + ITP -> PPi + 2 H+ + IMP | cytosol | 3.6.1.-, 3.6.1.19, 3.6.1.8 | htq:FRZ44_51300 or ntr:B0W44_04475 or stra:ATM98_04655 or hadh:FRZ61_49710 | -
ATP:carbamate phosphotransferase | ADP + 2 H+ + Carbamoylphosphate -> ATP + CO2 + NH3 | cytosol | 2.7.2.2 | stra:ATM98_00995 | -
5'-Nucleotidase | H2O + AMP -> Phosphate + Adenosine | cytosol | 3.1.3.5 | bana:BARAN1_0251 or ski:D7D50_06130 | -
Purine Nucleoside Phosphorylase | Adenosine + Phosphate <-> Adenine + Ribose 1-phosphate | cytosol | 2.4.2.1 | stra:ATM98_02045 or stra:ATM98_02035 | -
ADENPRIBOSYLTRAN-RXN | Adenine + PRPP -> PPi + AMP + H+ | cytosol | 2.4.2.7, 2.4.2.8 | sip:N597_03400 or stra:ATM98_06985 or syf:Synpcc7942_2454 | -
Deoxyadenosine:orthophosphate ribosyltransferase | Adenine + deoxyribose-1-phosphate -> Deoxyadenosine + Phosphate | cytosol | 2.4.2.1 | stra:ATM98_02045 or stra:ATM98_02035 | -
Inosine:Phosphate Alpha-D-Ribosyltransferase | HYXN + Ribose 1-phosphate -> Inosine + Phosphate | cytosol | 2.4.2.1, 2.4.2.15 | stra:ATM98_02045 or stra:ATM98_02035 | -
Xanthosine:Orthophosphate Ribosyltransferase | XAN + Ribose 1-phosphate -> Xanthosine + Phosphate | cytosol | 2.4.2.-, 2.4.2.1 | stra:ATM98_02045 or stra:ATM98_02035 | -
Purine Nucleoside Phosphorylase | Guanine + Ribose 1-phosphate -> Guanosine + Phosphate | cytosol | 2.4.2.1, 2.4.2.15 | stra:ATM98_02045 or stra:ATM98_02035 | -
2'-Deoxyadenosine 5'-monophosphate phosphohydrolase | dAMP + H2O -> Phosphate + Deoxyadenosine | cytosol | 3.1.3.5 | bana:BARAN1_0251 or ski:D7D50_06130 | -
Polyribonucleotide:Phosphate Guanylyltransferase | Phosphate -> GDP | cytosol | 2.7.7.8 | stra:ATM98_05725 | -
Polyribonucleotide:Phosphate Adenylyltransferase | Phosphate -> ADP | cytosol | 2.7.7.8 | stra:ATM98_05725 | -
Phosphoribosylaminoimidazole-Succinocarboxamide Synthetase | ATP + L-Aspartate + 5'-Phosphoribosyl-4-carboxy-5-aminoimidazole -> SAICAR + ADP + Phosphate + 2 H+ | cytosol | 6.3.2.6 | stra:ATM98_07160 | -
Glutamine Ribosylpyrophosphate 5-Phosphate Amidotransferase | H2O + L-Glutamine + PRPP -> 5-Phosphoribosylamine + PPi + L-Glutamate + H+ | cytosol | 2.4.2.14 | stra:ATM98_07170 | -
Phosphoribosylglycinamide Synthetase | ATP + Glycine + 5-Phosphoribosylamine -> ADP + Phosphate + H+ + GAR | cytosol | 6.3.4.13 | stra:ATM98_07195 | -
Adp-Ribose Pyrophosphatase | ADPribose + H2O -> AMP + 2 H+ + ribose-5-phosphate | cytosol | 3.6.1.-, 3.6.1.13, 3.6.1.21 | stra:ATM98_00775 or pvo:PVOR_12075 | -
Adenylokinase | ATP + AMP + H+ <-> 2 ADP | cytosol | 2.7.4.3 | stra:ATM98_07670 | -
2',3'-Cyclic GMP 3'-nucleotidohydrolase | 2',3'-Cyclic GMP + H2O <-> Gp + H+ | cytosol | 3.1.4.16 | ski:D7D50_06130 | -
3'-nucleotidase (GMP) | H2O + Gp -> Phosphate + Guanosine | cytosol | 3.1.3.6 | ski:D7D50_06130 | -
2',3'-Cyclic AMP 3'-nucleotidohydrolase | 2',3'-Cyclic AMP + H2O <-> 3'-AMP + H+ | cytosol | 3.1.4.16 | ski:D7D50_06130 | -
3'-Adenosine monophosphate phosphohydrolase | H2O + 3'-AMP -> Phosphate + Adenosine | cytosol | 3.1.3.6 | ski:D7D50_06130 | -
APS:ATP adenylyltransferase | ATP + APS -> Sulfate + H+ + AppppA | cytosol | 2.7.7.53 | cef:CE0265 | -
Bis(5'-Nucleosyl)-Tetraphosphatase (Symmetrical) | AppppA + H2O <-> 2 ADP | cytosol | 3.6.1.41 | poh:DPM16_01285 | -
ADP:ATP adenylyltransferase | ATP + ADP -> Phosphate + H+ + AppppA | cytosol | 2.7.7.53 | cef:CE0265 | -

Genes: stra:ATM98_07175, bpro:PMF13cell1_05378, ruk:A4V00_16220, mmaa:FR932_17670, aaxa:NCTC10138_00241, saf:SULAZ_1426, gfo:GFO_1184, stra:ATM98_03300, chih:GWR21_00355, dvl:Dvul_0060, bvl:BF3285c1_0489, cfm:BJL90_12025, fer:FNB15_04195, rpe:RPE_1761, gur:Gura_3828, bob:GN304_01215, stra:ATM98_01360, stra:ATM98_07930, stra:ATM98_07690, coo:CCU_27490, stra:ATM98_00030, sig:N596_08975, stra:ATM98_07925, bfr:BF4075, stra:ATM98_06870, cau:Caur_1621, mcom:NCTC10178_00410, stra:ATM98_08360, stra:ATM98_01350, stra:ATM98_07540, stra:ATM98_04420, stra:ATM98_01540, kbs:EPA93_43445, stra:ATM98_05925, mbov:MBVG596_0556, rgn:RGna_12450, stra:ATM98_06935, stra:ATM98_00960, soi:I872_06165, sip:N597_03400, stra:ATM98_06985, syf:Synpcc7942_2454, stra:ATM98_02575, lgs:LEGAS_1902, stra:ATM98_01090, beba:BWI17_10980, jpo:G7058_09485, abi:Aboo_1160, stra:ATM98_01085, stra:ATM98_02045, stra:ATM98_02035, stra:ATM98_07200, arp:NIES39_E02730, bof:FQV39_14950, ter:Tery_3412, same:SAMCFNEI73_pA0217, len:LEP3755_10520, niy:FQ775_12095, aba:Acid345_2395, stra:ATM98_02285, stra:ATM98_08180, htq:FRZ44_51300, ntr:B0W44_04475, stra:ATM98_04655, hadh:FRZ61_49710, stra:ATM98_00995, tav:G4V39_10830, sig:N596_09640, stra:ATM98_02580, stra:ATM98_02500, poh:DPM16_01285, bana:BARAN1_0251, ski:D7D50_06130, stra:ATM98_07185, stra:ATM98_05725, stra:ATM98_07160, stra:ATM98_07170, stra:ATM98_07180, stra:ATM98_07165, stra:ATM98_06310, stra:ATM98_00775, pvo:PVOR_12075, stra:ATM98_01755, stra:ATM98_07670, stra:ATM98_07220, cef:CE0265, stra:ATM98_07205, stra:ATM98_07195